A KEGG organism pathway
Organism: Gloeocapsopsis dulcis (Prokaryotes > Bacteria > Cyanobacteriota > Gloeocapsopsis) (part 2 of 3)
Projected from a reference pathway through KEGG orthologs, so not all of it need apply to this organism.

Reaction sequence 17 (genes listed for only part of it)
(7) 1,4-Dihydroxy-2-naphthoyl-CoA <=> 1,4-Dihydroxy-2-naphthoate. 1,4-Dihydroxy-2-naphthoyl-CoA + H2O <=> 1,4-Dihydroxy-2-naphthoate + CoA (R07262, EC 3.1.2.28). Catalysed by 1,4-dihydroxy-2-naphthoyl-CoA hydrolase: P0S91_00625.
(8) 1,4-Dihydroxy-2-naphthoate => 2-Carboxy-1,4-naphthoquinone. Reaction R12254. No gene is listed for this step.
(9) 2-Carboxy-1,4-naphthoquinone + Phytyl diphosphate <=> 2-Phytyl-1,4-naphthoquinone. Phytyl diphosphate + 2-Carboxy-1,4-naphthoquinone <=> 2-Phytyl-1,4-naphthoquinone + Diphosphate + CO2 (R12255, EC 2.5.1.130). Catalysed by 2-carboxy-1,4-naphthoquinone phytyltransferase: menA (P0S91_00640).
(10) 2-Phytyl-1,4-naphthoquinone <=> Demethylphylloquinol. 2-Phytyl-1,4-naphthoquinone + NADPH + H+ <=> Demethylphylloquinol + NADP+ (R11061, EC 1.6.5.12). Catalysed by demethylphylloquinone reductase: P0S91_11105.
(11) Demethylphylloquinol <=> Phylloquinol. Demethylphylloquinol + S-Adenosyl-L-methionine <=> Phylloquinol + S-Adenosyl-L-homocysteine (R04994, EC 2.1.1.329). Catalysed by demethylphylloquinol methyltransferase: ubiE (P0S91_18060).

Reaction sequence 18 (genes listed for only part of it)
(1) GTP <=> 2,5-Diamino-6-(5-phospho-D-ribosylamino)pyrimidin-4(3H)-one. GTP + 4 H2O <=> Formate + 2,5-Diamino-6-(5-phospho-D-ribosylamino)pyrimidin-4(3H)-one + 2 Orthophosphate (R00425, EC 3.5.4.25). Catalysed by 3,4-dihydroxy 2-butanone 4-phosphate synthase / GTP cyclohydrolase II: ribBA (P0S91_21565).
(2) 2,5-Diamino-6-(5-phospho-D-ribosylamino)pyrimidin-4(3H)-one <=> 5-Amino-6-(5'-phosphoribosylamino)uracil. 2,5-Diamino-6-(5-phospho-D-ribosylamino)pyrimidin-4(3H)-one + H2O <=> 5-Amino-6-(5'-phosphoribosylamino)uracil + Ammonia (R03459, EC 3.5.4.26). Catalysed by diaminohydroxyphosphoribosylaminopyrimidine deaminase / 5-amino-6-(5-phosphoribosylamino)uracil reductase: ribD (P0S91_06550).
(3) 5-Amino-6-(5'-phosphoribosylamino)uracil <=> 5-Amino-6-(5'-phospho-D-ribitylamino)uracil. 5-Amino-6-(5'-phospho-D-ribitylamino)uracil + NADP+ <=> 5-Amino-6-(5'-phosphoribosylamino)uracil + NADPH + H+ (R03458, EC 1.1.1.193). Catalysed by diaminohydroxyphosphoribosylaminopyrimidine deaminase / 5-amino-6-(5-phosphoribosylamino)uracil reductase: ribD.
(4) 5-Amino-6-(5'-phospho-D-ribitylamino)uracil <=> 5-Amino-6-(1-D-ribitylamino)uracil. Reaction R07280. No gene is listed for this step.
(5) New starting compound: D-Ribulose 5-phosphate <=> L-3,4-Dihydroxybutan-2-one 4-phosphate. D-Ribulose 5-phosphate <=> L-3,4-Dihydroxybutan-2-one 4-phosphate + Formate (R07281, EC 4.1.99.12). Catalysed by 3,4-dihydroxy 2-butanone 4-phosphate synthase / GTP cyclohydrolase II: ribBA.
(6) 5-Amino-6-(1-D-ribitylamino)uracil + L-3,4-Dihydroxybutan-2-one 4-phosphate <=> 6,7-Dimethyl-8-(D-ribityl)lumazine. 5-Amino-6-(1-D-ribitylamino)uracil + L-3,4-Dihydroxybutan-2-one 4-phosphate <=> 6,7-Dimethyl-8-(D-ribityl)lumazine + 2 H2O + Orthophosphate (R04457, EC 2.5.1.78). Catalysed by 6,7-dimethyl-8-ribityllumazine synthase: ribH (P0S91_09145).
(7) 6,7-Dimethyl-8-(D-ribityl)lumazine <=> Riboflavin. 2 6,7-Dimethyl-8-(D-ribityl)lumazine <=> Riboflavin + 5-Amino-6-(1-D-ribitylamino)uracil (R00066, EC 2.5.1.9). Catalysed by riboflavin synthase: P0S91_04400.
(8) Riboflavin <=> FMN. ATP + Riboflavin <=> ADP + FMN (R00549, EC 2.7.1.26). Catalysed by riboflavin kinase / FMN adenylyltransferase: P0S91_00340.
(9) FMN <=> FAD. ATP + FMN <=> Diphosphate + FAD (R00161, EC 2.7.7.2). Catalysed by riboflavin kinase / FMN adenylyltransferase: P0S91_00340.

Reaction sequence 19 (genes listed for only part of it)
(1) D-Ribulose 1,5-bisphosphate <=> 2-Phosphoglycolate + 3-Phospho-D-glycerate. D-Ribulose 1,5-bisphosphate + Oxygen <=> 3-Phospho-D-glycerate + 2-Phosphoglycolate (R03140, EC 4.1.1.39). Catalysed by ribulose-bisphosphate carboxylase large chain: P0S91_13355; ribulose-bisphosphate carboxylase small chain: P0S91_13365.
(2) 2-Phosphoglycolate <=> Glycolate. 2-Phosphoglycolate + H2O <=> Glycolate + Orthophosphate (R01334, EC 3.1.3.18). Catalysed by phosphoglycolate phosphatase: P0S91_13695, P0S91_22135.
(3) Glycolate + Oxygen <=> Glyoxylate + Hydrogen peroxide (R00475, EC 1.1.3.15). Catalysed by glycolate dehydrogenase FAD-linked subunit: glcD (P0S91_00400); glycolate dehydrogenase FAD-binding subunit: P0S91_00395; glycolate dehydrogenase iron-sulfur subunit: P0S91_00385.
(4) Hydrogen peroxide <=> Oxygen. Reaction R00009. No gene is listed for this step.
(5) From the product of step 3: Glyoxylate + L-Glutamate <=> 2-Oxoglutarate + Glycine. Glycine + 2-Oxoglutarate <=> Glyoxylate + L-Glutamate (R00372, EC 2.6.1.44). Catalysed by alanine-glyoxylate transaminase / serine-glyoxylate transaminase / serine-pyruvate transaminase: P0S91_23390.
- Alternative to step 5: Glyoxylate => Glycine. L-Alanine + Glyoxylate <=> Pyruvate + Glycine (R00369, EC 2.6.1.44). Catalysed by alanine-glyoxylate transaminase / serine-glyoxylate transaminase / serine-pyruvate transaminase: P0S91_23390.
(6) Glycine <=> L-Serine. 5,10-Methylenetetrahydrofolate + Glycine + H2O <=> Tetrahydrofolate + L-Serine (R00945, EC 2.1.2.1). Catalysed by glycine hydroxymethyltransferase: P0S91_22600.
(7) L-Serine + Glyoxylate <=> Hydroxypyruvate + Glycine (R00588, EC 2.6.1.45). Catalysed by alanine-glyoxylate transaminase / serine-glyoxylate transaminase / serine-pyruvate transaminase: P0S91_23390.
(8) Hydroxypyruvate <=> D-Glycerate. Reaction R01388 or R01392. No gene is listed for this step.
(9) D-Glycerate <=> 3-Phospho-D-glycerate. ATP + D-Glycerate <=> ADP + 3-Phospho-D-glycerate (R01514, EC 2.7.1.31). Catalysed by D-glycerate 3-kinase: P0S91_05470.
(10) From the product of step 7: Glycine <=> Ammonia. Glycine + Tetrahydrofolate + NAD+ <=> 5,10-Methylenetetrahydrofolate + Ammonia + CO2 + NADH + H+ (R01221, EC 1.4.1.27). Catalysed by glycine cleavage system P protein (glycine dehydrogenase): gcvP (P0S91_06205); dihydrolipoyl dehydrogenase: lpdA (P0S91_03110); glycine cleavage system T protein (aminomethyltransferase): gcvT (P0S91_06215); glycine cleavage system H protein: gcvH (P0S91_06210).

Reaction sequence 20 (genes listed for only part of it)
(1) Phosphoenolpyruvate + D-Erythrose 4-phosphate <=> 2-Dehydro-3-deoxy-D-arabino-heptonate 7-phosphate. Phosphoenolpyruvate + D-Erythrose 4-phosphate + H2O <=> 2-Dehydro-3-deoxy-D-arabino-heptonate 7-phosphate + Orthophosphate (R01826, EC 2.5.1.54). Catalysed by 3-deoxy-7-phosphoheptulonate synthase: P0S91_03180; 3-deoxy-7-phosphoheptulonate synthase: aroF (P0S91_15335).
(2) 2-Dehydro-3-deoxy-D-arabino-heptonate 7-phosphate <=> 3-Dehydroquinate. 2-Dehydro-3-deoxy-D-arabino-heptonate 7-phosphate <=> 3-Dehydroquinate + Orthophosphate (R03083, EC 4.2.3.4). Catalysed by 3-dehydroquinate synthase: P0S91_14045, aroB (P0S91_23040).
(3) 3-Dehydroquinate <=> 3-Dehydroshikimate. 3-Dehydroquinate <=> 3-Dehydroshikimate + H2O (R03084, EC 4.2.1.10). Catalysed by 3-dehydroquinate dehydratase II: aroQ (P0S91_22620).
(4) 3-Dehydroshikimate <=> Shikimate. Reaction R02413. No gene is listed for this step.
(5) Shikimate <=> Shikimate 3-phosphate. ATP + Shikimate <=> ADP + Shikimate 3-phosphate (R02412, EC 2.7.1.71). Catalysed by shikimate kinase: P0S91_22515.
(6) Shikimate 3-phosphate <=> 5-O-(1-Carboxyvinyl)-3-phosphoshikimate. Phosphoenolpyruvate + Shikimate 3-phosphate <=> Orthophosphate + 5-O-(1-Carboxyvinyl)-3-phosphoshikimate (R03460, EC 2.5.1.19). Catalysed by 3-phosphoshikimate 1-carboxyvinyltransferase: aroA (P0S91_15630).
(7) 5-O-(1-Carboxyvinyl)-3-phosphoshikimate <=> Chorismate. 5-O-(1-Carboxyvinyl)-3-phosphoshikimate <=> Chorismate + Orthophosphate (R01714, EC 4.2.3.5). Catalysed by chorismate synthase: aroC (P0S91_10745).

Reaction sequence 21 (genes listed for only part of it)
(1) Chorismate <=> 4-Hydroxybenzoate. 4-Hydroxybenzoate + Pyruvate <=> Chorismate (R01302, EC 4.1.3.40). Catalysed by chorismate lyase: P0S91_19150.
(2) 4-Hydroxybenzoate + all-trans-Polyprenyl diphosphate <=> 4-Hydroxy-3-polyprenylbenzoate. all-trans-Polyprenyl diphosphate + 4-Hydroxybenzoate <=> 4-Hydroxy-3-polyprenylbenzoate + Diphosphate (R05000, EC 2.5.1.39). Catalysed by 4-hydroxybenzoate polyprenyltransferase: P0S91_21085.
(3) 4-Hydroxy-3-polyprenylbenzoate <=> 2-Polyprenylphenol. 2-Polyprenylphenol + CO2 <=> 4-Hydroxy-3-polyprenylbenzoate (R04985, EC 4.1.1.98). Catalysed by 4-hydroxy-3-polyprenylbenzoate decarboxylase: P0S91_03520; flavin prenyltransferase: P0S91_22495.
(4) 2-Polyprenylphenol <=> 2-Polyprenyl-6-hydroxyphenol. Reaction R08768. No gene is listed for this step.
(5) 2-Polyprenyl-6-hydroxyphenol <=> 2-Polyprenyl-6-methoxyphenol. 2-Polyprenyl-6-hydroxyphenol + S-Adenosyl-L-methionine <=> 2-Polyprenyl-6-methoxyphenol + S-Adenosyl-L-homocysteine (R08769, EC 2.1.1.222). Catalysed by 2-polyprenyl-6-hydroxyphenyl methylase / 3-demethylubiquinone-9 3-methyltransferase: ubiG (P0S91_07535).
(6) 2-Polyprenyl-6-methoxyphenol <=> 2-Methoxy-6-all-trans-polyprenyl-1,4-benzoquinol. 2-Polyprenyl-6-methoxyphenol + Oxygen <=> 2-Methoxy-6-all-trans-polyprenyl-1,4-benzoquinol + H2O (R12658, EC 1.14.13.-). Catalysed by 2-octaprenyl-6-methoxyphenol hydroxylase: P0S91_07720.
(7) 2-Methoxy-6-all-trans-polyprenyl-1,4-benzoquinol <=> 5-Methoxy-2-methyl-3-(all-trans-polyprenyl)benzene-1,4-diol. Reaction R09737. No gene is listed for this step.
(8) 5-Methoxy-2-methyl-3-(all-trans-polyprenyl)benzene-1,4-diol <=> 3-Demethylubiquinol. Reaction R12067. No gene is listed for this step.
(9) 3-Demethylubiquinol <=> Ubiquinol. S-Adenosyl-L-methionine + 3-Demethylubiquinol <=> S-Adenosyl-L-homocysteine + Ubiquinol (R12657, EC 2.1.1.64). Catalysed by 2-polyprenyl-6-hydroxyphenyl methylase / 3-demethylubiquinone-9 3-methyltransferase: ubiG.

Reaction sequence 22 (genes listed for only part of it)
(1) Acetyl-CoA + Oxaloacetate <=> Citrate. Citrate + CoA <=> Acetyl-CoA + H2O + Oxaloacetate (R00351, EC 2.3.3.1, 2.3.3.5). Catalysed by citrate synthase: P0S91_14125.
(2) Citrate <=> cis-Aconitate. Citrate <=> cis-Aconitate + H2O (R01325, EC 4.2.1.3). Catalysed by aconitate hydratase 2 / 2-methylisocitrate dehydratase: acnB (P0S91_08715).
(3) cis-Aconitate <=> Isocitrate. Isocitrate <=> cis-Aconitate + H2O (R01900, EC 4.2.1.3). Catalysed by aconitate hydratase 2 / 2-methylisocitrate dehydratase: acnB.
(4) Isocitrate <=> Glyoxylate. Reaction R00479. No gene is listed for this step.
(5) Acetyl-CoA + Glyoxylate => (S)-Malate. Reaction R00472 or R00473 then R10612. No gene is listed for this step.
(6) (S)-Malate <=> Oxaloacetate. (S)-Malate + NAD+ <=> Oxaloacetate + NADH + H+ (R00342, EC 1.1.1.37). Catalysed by malate dehydrogenase: mdh (P0S91_11135).

Reaction sequence 23 (genes listed for only part of it)
(1) D-Glucose 1-phosphate <=> ADP-glucose. ATP + D-Glucose 1-phosphate <=> Diphosphate + ADP-glucose (R00948, EC 2.7.7.27). Catalysed by glucose-1-phosphate adenylyltransferase: P0S91_01740.
(2) ADP-glucose <=> Amylose. ADP-glucose + Amylose <=> ADP + Amylose (R02421, EC 2.4.1.21). Catalysed by starch synthase: glgA (P0S91_18735).
(3) Amylose <=> Starch (R02110, EC 2.4.1.18). Catalysed by 1,4-alpha-glucan branching enzyme: P0S91_15370, glgB (P0S91_22450); 1,4-alpha-glucan branching enzyme: P0S91_07775.
(4) Starch <=> Maltodextrin. Starch + n H2O <=> (n+1) Maltodextrin (R11261, EC 3.2.1.68). Catalysed by isoamylase: glgX (P0S91_26455).
(5) Maltodextrin <=> 1-alpha-D-[(1->4)-alpha-D-Glucosyl](n-1)-alpha-D-glucopyranoside. Reaction R01824. No gene is listed for this step.
(6) 1-alpha-D-[(1->4)-alpha-D-Glucosyl](n-1)-alpha-D-glucopyranoside <=> alpha,alpha-Trehalose. Reaction R11256. No gene is listed for this step.

Reaction sequence 24
(1) Chorismate <=> Prephenate (R01715, EC 5.4.99.5). Catalysed by chorismate mutase: aroH (P0S91_23105).
(2) Prephenate <=> Phenylpyruvate. Prephenate <=> Phenylpyruvate + H2O + CO2 (R01373, EC 4.2.1.51). Catalysed by prephenate dehydratase: pheA (P0S91_08350).
(3) Phenylpyruvate <=> L-Phenylalanine. L-Phenylalanine + 2-Oxoglutarate <=> Phenylpyruvate + L-Glutamate (R00694, EC 2.6.1.1, 2.6.1.9). Catalysed by aspartate aminotransferase: P0S91_03155; histidinol-phosphate aminotransferase: hisC, P0S91_17655.

Further reactions
- L-Phenylalanine <=> trans-Cinnamate. L-Phenylalanine <=> trans-Cinnamate + Ammonia (R00697, EC 4.3.1.24). Catalysed by phenylalanine ammonia-lyase: P0S91_24645.
- trans-Anhydromevalonate 5-phosphate <=> Isopentenyl phosphate. trans-Anhydromevalonate 5-phosphate <=> Isopentenyl phosphate + CO2 (R12895, EC 4.1.1.126). Catalysed by flavin prenyltransferase: P0S91_22495.
- (5S,6S)-6-Amino-5-hydroxycyclohexa-1,3-diene-1-carboxylate <=> (1R,6S)-6-Amino-5-oxocyclohex-2-ene-1-carboxylate (R09707, EC 5.3.3.17). Catalysed by trans-2,3-dihydro-3-hydroxyanthranilate isomerase: P0S91_09670.
- alpha-D-Sedoheptulopyranose 7-phosphate <=> 2-epi-5-epi-Valiolone. alpha-D-Sedoheptulopyranose 7-phosphate <=> 2-epi-5-epi-Valiolone + Orthophosphate (R10937, EC 4.2.3.152). Catalysed by 2-epi-5-epi-valiolone synthase: P0S91_09615.
- D-Fructose 6-phosphate <=> D-Mannose 6-phosphate. D-Mannose 6-phosphate <=> D-Fructose 6-phosphate (R00772, EC 5.3.1.8). Catalysed by mannose-6-phosphate isomerase: P0S91_08390, P0S91_22870.
- D-Mannose 6-phosphate <=> D-Mannose 1-phosphate (R01818, EC 5.4.2.8). Catalysed by mannose-1-phosphate guanylyltransferase / phosphomannomutase: P0S91_23285.
- D-Mannose 1-phosphate <=> GDP-mannose. GTP + D-Mannose 1-phosphate <=> Diphosphate + GDP-mannose (R00885, EC 2.7.7.13). Catalysed by mannose-1-phosphate guanylyltransferase: P0S91_08760; mannose-1-phosphate guanylyltransferase: P0S91_13660; mannose-1-phosphate guanylyltransferase / phosphomannomutase: P0S91_23285.
- Uroporphyrinogen III <=> Precorrin 2. 2 S-Adenosyl-L-methionine + Uroporphyrinogen III <=> 2 S-Adenosyl-L-homocysteine + Precorrin 2 (R03194, EC 2.1.1.107). Catalysed by uroporphyrin-III C-methyltransferase: cobA (P0S91_10500); uroporphyrinogen III methyltransferase / synthase: cobA.
- Anthraniloyl-CoA <=> 2-Methylquinolin-4-ol. Anthraniloyl-CoA + 2 Malonyl-CoA <=> 2-Methylquinolin-4-ol + 3 CO2 + 3 CoA (R12049, EC 2.3.1.-). Catalysed by acyl carrier protein: acpP (P0S91_04435).
- Indoleglycerol phosphate <=> Indole. Indoleglycerol phosphate <=> Indole + D-Glyceraldehyde 3-phosphate (R02340, EC 4.2.1.20). Catalysed by tryptophan synthase alpha chain: trpA; tryptophan synthase beta chain: trpB.
- L-Methionine <=> S-Adenosyl-L-methionine. Orthophosphate + Diphosphate + S-Adenosyl-L-methionine <=> ATP + L-Methionine + H2O (R00177, EC 2.5.1.6). Catalysed by S-adenosylmethionine synthetase: metK (P0S91_22140).
- L-4-Hydroxyphenylglycine + L-Arginine + L-Serine <=> Nocardicin G. 5 ATP + 3 L-4-Hydroxyphenylglycine + L-Arginine + L-Serine + H2O <=> 5 AMP + 5 Diphosphate + Nocardicin G + L-4-Hydroxyphenylglycyl-L-arginine (R10880). Catalysed by MbtH protein: P0S91_25960.
- beta-Carotene <=> Echinenone. beta-Carotene + 2 Reduced acceptor + 2 Oxygen <=> Echinenone + 2 Acceptor + 3 H2O (R05345, EC 1.14.99.63). Catalysed by beta-carotene/zeaxanthin 4-ketolase: P0S91_03570, P0S91_20390.
- Echinenone <=> Canthaxanthin. Echinenone + 2 Reduced acceptor + 2 Oxygen <=> Canthaxanthin + 2 Acceptor + 3 H2O (R07563, EC 1.14.99.63). Catalysed by beta-carotene/zeaxanthin 4-ketolase: P0S91_03570, P0S91_20390.
- L-Arogenate <=> L-Tyrosine. L-Arogenate + NADP+ <=> L-Tyrosine + CO2 + NADPH + H+ (R00733, EC 1.3.1.78). Catalysed by arogenate dehydrogenase (NADP+): P0S91_15320.
- L-Arogenate <=> L-Phenylalanine. L-Arogenate <=> L-Phenylalanine + H2O + CO2 (R00691, EC 4.2.1.51). Catalysed by prephenate dehydratase: pheA.
- 2-Methyl-6-solanyl-1,4-benzoquinol <=> Plastoquinol-9. S-Adenosyl-L-methionine + 2-Methyl-6-solanyl-1,4-benzoquinol <=> S-Adenosyl-L-homocysteine + Plastoquinol-9 (R10709, EC 2.1.1.295). Catalysed by MPBQ/MSBQ methyltransferase: P0S91_01690.
- L-Histidine => Hercynine. L-Histidine + 3 S-Adenosyl-L-methionine + H+ <=> Hercynine + 3 S-Adenosyl-L-homocysteine (R01169, EC 2.1.1.44). Catalysed by L-histidine Nalpha-methyltransferase: egtD (P0S91_08170).
- trans,trans-Farnesyl diphosphate <=> di-trans,poly-cis-Undecaprenyl diphosphate. trans,trans-Farnesyl diphosphate + 8 Isopentenyl diphosphate <=> di-trans,poly-cis-Undecaprenyl diphosphate + 8 Diphosphate (R06447, EC 2.5.1.31). Catalysed by undecaprenyl diphosphate synthase: P0S91_01965, uppS (P0S91_05525).
- Acyl-carrier protein + Malonyl-CoA <=> Malonyl-[acyl-carrier protein]. Malonyl-CoA + Acyl-carrier protein <=> CoA + Malonyl-[acyl-carrier protein] (R01626, EC 2.3.1.39). Catalysed by [acyl-carrier-protein] S-malonyltransferase: fabD (P0S91_09705).
- Acetyl-CoA <=> Malonyl-CoA. ATP + Acetyl-CoA + HCO3- <=> ADP + Orthophosphate + Malonyl-CoA (R00742, EC 6.4.1.2). Catalysed by acetyl-CoA carboxylase, biotin carboxylase subunit: accC (P0S91_19230); acetyl-CoA carboxylase carboxyl transferase subunit alpha: P0S91_16980; acetyl-CoA carboxylase carboxyl transferase subunit beta: accD (P0S91_22445); acetyl-CoA carboxylase biotin carboxyl carrier protein: accB (P0S91_22965).
- Acetaldehyde <=> Acetate. Acetaldehyde + NAD+ + H2O <=> Acetate + NADH + H+ (R00710, EC 1.2.1.3). Catalysed by aldehyde dehydrogenase (NAD+): P0S91_11260.
- Acetate <=> Acetyl-CoA. ATP + Acetate + CoA <=> AMP + Diphosphate + Acetyl-CoA (R00235, EC 6.2.1.1). Catalysed by acetyl-CoA synthetase: acs (P0S91_08740).
- cis-beta-D-Glucosyl-2-hydroxycinnamate <=> cis-2-Hydroxycinnamate. cis-beta-D-Glucosyl-2-hydroxycinnamate + H2O <=> cis-2-Hydroxycinnamate + D-Glucose (R04998, EC 3.2.1.21). Catalysed by beta-glucosidase: P0S91_15700; beta-glucosidase: P0S91_05005, P0S91_09595.
- Malonyl-CoA <=> Dodecanoyl-[acyl-carrier protein]. Malonyl-CoA + Acetyl-CoA <=> Dodecanoyl-[acyl-carrier protein] (R11671). Catalysed by 3-oxoacyl-[acyl-carrier protein] reductase: P0S91_06320, P0S91_07305, P0S91_08310, P0S91_13010, fabG (P0S91_16665), P0S91_20035; enoyl-[acyl-carrier protein] reductase I: fabI (P0S91_13060); [acyl-carrier-protein] S-malonyltransferase: fabD.
- L-Aspartate <=> Oxaloacetate. L-Aspartate + 2-Oxoglutarate <=> Oxaloacetate + L-Glutamate (R00355, EC 2.6.1.1). Catalysed by aspartate aminotransferase: P0S91_03155.
- Phosphoenolpyruvate + Glycerone <=> Pyruvate + Glycerone phosphate (R01012, EC 2.7.1.121). Catalysed by phosphoenolpyruvate---glycerone phosphotransferase subunit DhaK: dhaK (P0S91_01635).
- Pyruvate <=> Phosphoenolpyruvate. ATP + Pyruvate + H2O <=> AMP + Phosphoenolpyruvate + Orthophosphate (R00199, EC 2.7.9.2). Catalysed by pyruvate, water dikinase: P0S91_04060, ppsA (P0S91_08790), P0S91_16605, ppsA (P0S91_24270).
- Pyruvate <=> Phosphoenolpyruvate. ATP + Pyruvate <=> ADP + Phosphoenolpyruvate (R00200, EC 2.7.1.40). Catalysed by pyruvate kinase: pyk (P0S91_17585), pyk (P0S91_23120).
- Pyruvate <=> Acetyl-CoA. Pyruvate + CoA + NAD+ <=> Acetyl-CoA + CO2 + NADH + H+ (R00209, EC 1.2.1.104). Catalysed by pyruvate dehydrogenase E1 component subunit alpha: pdhA (P0S91_18235); pyruvate dehydrogenase E1 component subunit beta: P0S91_03770; dihydrolipoyl dehydrogenase: lpdA; pyruvate dehydrogenase E2 component (dihydrolipoyllysine-residue acetyltransferase): P0S91_05825.
- 4-Coumarate <=> 4-Hydroxystyrene. 4-Coumarate <=> 4-Hydroxystyrene + CO2 (R02952, EC 4.1.1.102). Catalysed by flavin prenyltransferase: P0S91_22495.
- Sinapyl alcohol <=> Syringyl lignin (R03919, EC 1.11.1.21). Catalysed by catalase-peroxidase: katG (P0S91_18715).
- Dopamine <=> 3,4-Dihydroxyphenylacetaldehyde. Dopamine + H2O + Oxygen <=> 3,4-Dihydroxyphenylacetaldehyde + Ammonia + Hydrogen peroxide (R04300, EC 1.4.3.4). Catalysed by monoamine oxidase: P0S91_08045.
- L-Tyrosine <=> 3,4-Dihydroxy-L-phenylalanine. L-Tyrosine + Oxygen <=> 3,4-Dihydroxy-L-phenylalanine + H2O (R00731, EC 1.14.18.1). Catalysed by tyrosinase: P0S91_16175.
- L-Tyrosine <=> 3-(4-Hydroxyphenyl)pyruvate. L-Tyrosine + 2-Oxoglutarate <=> 3-(4-Hydroxyphenyl)pyruvate + L-Glutamate (R00734, EC 2.6.1.1, 2.6.1.9). Catalysed by aspartate aminotransferase: P0S91_03155; histidinol-phosphate aminotransferase: hisC, P0S91_17655.
- Tyramine <=> Dopamine. Tyramine + Oxygen + NADH + H+ <=> Dopamine + NAD+ + H2O (R02383, EC 1.14.18.1). Catalysed by tyrosinase: P0S91_16175.
- Coniferyl alcohol <=> Guaiacyl lignin (R02596, EC 1.11.1.21). Catalysed by catalase-peroxidase: katG.
- 4-Coumaryl alcohol <=> p-Hydroxyphenyl lignin (R04007, EC 1.11.1.21). Catalysed by catalase-peroxidase: katG.
- Geranylgeranyl diphosphate <=> Phytyl diphosphate. Geranylgeranyl diphosphate + 3 H+ + 3 NADPH <=> Phytyl diphosphate + 3 NADP+ (R02063, EC 1.3.1.83). Catalysed by geranylgeranyl diphosphate/geranylgeranyl-bacteriochlorophyllide a reductase: chlP (P0S91_17690).
- Geranylgeranyl diphosphate <=> all-trans-Nonaprenyl diphosphate. Geranylgeranyl diphosphate + 5 Isopentenyl diphosphate <=> all-trans-Nonaprenyl diphosphate + 5 Diphosphate (R09251, EC 2.5.1.85). Catalysed by all-trans-nonaprenyl-diphosphate synthase: sds (P0S91_16195).
- Dimethylallyl diphosphate <=> tRNA containing 6-isopentenyladenosine. Dimethylallyl diphosphate + tRNA adenine <=> Diphosphate + tRNA containing 6-isopentenyladenosine (R01122, EC 2.5.1.75). Catalysed by tRNA dimethylallyltransferase: miaA (P0S91_00410).
- Dimethylallyl diphosphate <=> 1-Hydroxy-2-methyl-2-butenyl 4-diphosphate. Dimethylallyl diphosphate + 2 Oxidized ferredoxin + H2O <=> 1-Hydroxy-2-methyl-2-butenyl 4-diphosphate + 2 Reduced ferredoxin + 2 H+ (R08210, EC 1.17.7.4). Catalysed by 4-hydroxy-3-methylbut-2-en-1-yl diphosphate reductase: P0S91_10365.
- Menaquinone <=> Menaquinol. Menaquinone + H+ + NADH <=> Menaquinol + NAD+ (R02964, EC 1.6.5.2). Catalysed by NAD(P)H dehydrogenase (quinone): wrbA (P0S91_05180).
- Isochorismate <=> Salicylate. Isochorismate <=> Salicylate + Pyruvate (R06602, EC 4.2.99.21). Catalysed by isochorismate pyruvate lyase: P0S91_12590.
- Phylloquinol <=> Phylloquinone. Phylloquinone + NADH + H+ <=> Phylloquinol + NAD+ (R03816, EC 1.6.5.2). Catalysed by NAD(P)H dehydrogenase (quinone): wrbA.
- L-Valine <=> 3-Methyl-2-oxobutanoic acid. L-Valine + Pyruvate <=> 3-Methyl-2-oxobutanoic acid + L-Alanine (R01215, EC 2.6.1.66). Catalysed by valine--pyruvate aminotransferase: P0S91_12795.
- 2-Oxoglutarate <=> Succinyl-CoA. 2-Oxoglutarate + CoA + NAD+ <=> Succinyl-CoA + CO2 + NADH + H+ (R08549, EC 1.2.1.105). Catalysed by dihydrolipoyl dehydrogenase: lpdA.
- L-Glutamate <=> L-Glutamyl 5-phosphate. ATP + L-Glutamate <=> ADP + L-Glutamyl 5-phosphate (R00239, EC 2.7.2.11). Catalysed by glutamate 5-kinase: proB (P0S91_13555).
- L-Glutamate <=> N-Acetyl-L-glutamate. Acetyl-CoA + L-Glutamate <=> CoA + N-Acetyl-L-glutamate (R00259, EC 2.3.1.1). Catalysed by amino-acid N-acetyltransferase: P0S91_14950; glutamate N-acetyltransferase / amino-acid N-acetyltransferase: argJ (P0S91_24745).
- N-Acetyl-L-glutamate <=> N-Acetyl-L-glutamate 5-phosphate. ATP + N-Acetyl-L-glutamate <=> ADP + N-Acetyl-L-glutamate 5-phosphate (R02649, EC 2.7.2.8). Catalysed by acetylglutamate kinase: argB (P0S91_22520).
- Uroporphyrinogen I <=> Coproporphyrinogen I. Uroporphyrinogen I <=> Coproporphyrinogen I + 4 CO2 (R04972, EC 4.1.1.37). Catalysed by uroporphyrinogen decarboxylase: hemE.
- Protoporphyrin <=> Magnesium protoporphyrin. ATP + Protoporphyrin + Magnesium cation + H2O <=> ADP + Orthophosphate + Magnesium protoporphyrin + 2 H+ (R03877, EC 6.6.1.1). Catalysed by magnesium chelatase subunit H: bchH (P0S91_17450), P0S91_18280; magnesium chelatase subunit D: bchD (P0S91_14945); magnesium chelatase subunit I: bchI (P0S91_14190).
- Magnesium protoporphyrin <=> Magnesium protoporphyrin monomethyl ester. S-Adenosyl-L-methionine + Magnesium protoporphyrin <=> S-Adenosyl-L-homocysteine + Magnesium protoporphyrin monomethyl ester (R04237, EC 2.1.1.11). Catalysed by magnesium-protoporphyrin O-methyltransferase: bchM (P0S91_10345).
- Magnesium protoporphyrin monomethyl ester <=> 13(1)-Hydroxy-magnesium-protoporphyrin IX 13-monomethyl ester. Magnesium protoporphyrin monomethyl ester + NADPH + H+ + Oxygen <=> 13(1)-Hydroxy-magnesium-protoporphyrin IX 13-monomethyl ester + NADP+ + H2O (R06265, EC 1.14.13.81). Catalysed by magnesium-protoporphyrin IX monomethyl ester (oxidative) cyclase: acsF (P0S91_17050).
- 13(1)-Hydroxy-magnesium-protoporphyrin IX 13-monomethyl ester <=> 13(1)-Oxo-magnesium-protoporphyrin IX 13-monomethyl ester. 13(1)-Hydroxy-magnesium-protoporphyrin IX 13-monomethyl ester + NADPH + H+ + Oxygen <=> 13(1)-Oxo-magnesium-protoporphyrin IX 13-monomethyl ester + NADP+ + 2 H2O (R06266, EC 1.14.13.81). Catalysed by magnesium-protoporphyrin IX monomethyl ester (oxidative) cyclase: acsF.
- 13(1)-Oxo-magnesium-protoporphyrin IX 13-monomethyl ester <=> Divinylprotochlorophyllide. 13(1)-Oxo-magnesium-protoporphyrin IX 13-monomethyl ester + NADPH + H+ + Oxygen <=> Divinylprotochlorophyllide + NADP+ + 2 H2O (R06267, EC 1.14.13.81). Catalysed by magnesium-protoporphyrin IX monomethyl ester (oxidative) cyclase: acsF.
- Biliverdin <=> (3Z)-Phycocyanobilin. Biliverdin + 4 Reduced ferredoxin <=> (3Z)-Phycocyanobilin + 4 Oxidized ferredoxin (R05817, EC 1.3.7.5). Catalysed by phycocyanobilin:ferredoxin oxidoreductase: P0S91_14275.
- Heme <=> Heme O. Heme + H2O + trans,trans-Farnesyl diphosphate <=> Heme O + Diphosphate (R07411, EC 2.5.1.141). Catalysed by heme o synthase: P0S91_12255.
- Heme O <=> Heme A. Heme O + H2O + 2 Acceptor <=> Heme A + 2 Reduced acceptor (R07412, EC 1.17.99.9). Catalysed by heme a synthase: P0S91_12250.
- Heme <=> Biliverdin. Heme + 6 Reduced ferredoxin + 3 Oxygen + 6 H+ <=> Biliverdin + Fe2+ + CO + 6 Oxidized ferredoxin + 3 H2O (R11579, EC 1.14.15.20). Catalysed by heme oxygenase (biliverdin-producing, ferredoxin): P0S91_00460.
- 3-Phospho-D-glycerate <=> 3-Phospho-D-glyceroyl phosphate. ATP + 3-Phospho-D-glycerate <=> ADP + 3-Phospho-D-glyceroyl phosphate (R01512, EC 2.7.2.3). Catalysed by phosphoglycerate kinase: P0S91_11380.
- 3-Phospho-D-glycerate <=> 3-Phosphonooxypyruvate. 3-Phospho-D-glycerate + NAD+ <=> 3-Phosphonooxypyruvate + NADH + H+ (R01513, EC 1.1.1.95). Catalysed by D-3-phosphoglycerate dehydrogenase / 2-oxoglutarate reductase: serA (P0S91_16680).
- L-Serine <=> Pyruvate. L-Serine <=> Pyruvate + Ammonia (R00220, EC 4.3.1.19). Catalysed by threonine dehydratase: ilvA (P0S91_21020).
- L-Homocysteine <=> L-Methionine. 5-Methyltetrahydrofolate + L-Homocysteine <=> Tetrahydrofolate + L-Methionine (R00946, EC 2.1.1.13). Catalysed by 5-methyltetrahydrofolate--homocysteine methyltransferase: metH (P0S91_12555).
- 2-(2'-Methylthio)ethylmalic acid <=> 3-(2'-Methylthio)ethylmalic acid (R08620, EC 4.2.1.170). Catalysed by 3-isopropylmalate/(R)-2-methylmalate dehydratase large subunit: P0S91_05520.
- 2-Oxo-5-methylthiopentanoic acid <=> Homomethionine. 2-Oxo-5-methylthiopentanoic acid + L-Amino acid <=> Homomethionine + 2-Oxo acid (R08622, EC 2.6.1.-). Catalysed by branched-chain amino acid aminotransferase: P0S91_12635.
- 2-Phospho-D-glycerate <=> Phosphoenolpyruvate. 2-Phospho-D-glycerate <=> Phosphoenolpyruvate + H2O (R00658, EC 4.2.1.11). Catalysed by enolase 1/2/3: eno (P0S91_21555).
- 2-Phospho-D-glycerate <=> 3-Phospho-D-glycerate (R01518, EC 5.4.2.11, 5.4.2.12). Catalysed by 2,3-bisphosphoglycerate-dependent phosphoglycerate mutase: P0S91_17590; 2,3-bisphosphoglycerate-independent phosphoglycerate mutase: gpmI (P0S91_18990).

The pathway described above: Biosynthesis of secondary metabolites - Gloeocapsopsis dulcis
KEGG pathway gdu01110
